Blood group biosynthesis in Homo sapiens
Subsystem of ecModel (SysBioChalmers/EnzymeConstrained_humanModels), a genome-scale metabolic model of Homo sapiens. It holds 17 reactions and 9 genes.

1. (No1) (HMR_8275No1)
   LacCer pool [Golgi apparatus] + UDP-N-acetylglucosamine [Golgi apparatus] + 0.00029869 prot_Q9BYG0 [extracellular] → H+ [Golgi apparatus] + lc3Cer [Golgi apparatus] + UDP [Golgi apparatus]
   Genes: B3GNT5

2. (No1) (HMR_8276No1)
   lc3Cer [Golgi apparatus] + UDP-galactose [Golgi apparatus] + 5.4616e-08 prot_Q9Y2C3 [extracellular] → H+ [Golgi apparatus] + lc4Cer [Golgi apparatus] + UDP [Golgi apparatus]
   Genes: B3GALT5

3. (arm) (arm_HMR_8318)
   CMP-N-acetylneuraminate + lc4Cer → pmet_HMR_8318  (Golgi apparatus)
   Genes: ST3GAL4 or ST3GAL3

4. (No1) (HMR_8318No1)
   0.00047081 prot_Q11206 [extracellular] + pmet_HMR_8318 [Golgi apparatus] → acngalacglcgalgluside heparan sulfate [Golgi apparatus] + CMP [Golgi apparatus]
   Genes: ST3GAL4

5. (No2) (HMR_8318No2)
   8.6806e-06 prot_Q11203 [extracellular] + pmet_HMR_8318 [Golgi apparatus] → acngalacglcgalgluside heparan sulfate [Golgi apparatus] + CMP [Golgi apparatus]
   Genes: ST3GAL3

6. (No1) (HMR_8277No1)
   lc3Cer [Golgi apparatus] + UDP-galactose [Golgi apparatus] + 0.0015694 prot_Q9Y2A9 [extracellular] → H+ [Golgi apparatus] + lactoneotetraosylceramide [Golgi apparatus] + UDP [Golgi apparatus]
   Genes: B3GNT3

7. (No1) (HMR_8278No1)
   lactoneotetraosylceramide [Golgi apparatus] + UDP-N-acetylglucosamine [Golgi apparatus] + 0.0015694 prot_Q9NY97 [extracellular] → H+ [Golgi apparatus] + nLc5Cer [Golgi apparatus] + UDP [Golgi apparatus]
   Genes: B3GNT2

8. (No1) (HMR_8279No1)
   nLc5Cer [Golgi apparatus] + UDP-galactose [Golgi apparatus] + 0.0015694 prot_Q9Y2A9 [extracellular] → nLc6Cer [cytosol] + UDP [Golgi apparatus]
   Genes: B3GNT3

9. UDP-GlcNac:Betagal Beta-1, 3-N-Acetylglucosaminyltransferase 3, Golgi Apparatus (No1) (B3GNT312gNo1)
   nLc5Cer [Golgi apparatus] + UDP-galactose [Golgi apparatus] + 0.0015694 prot_Q9Y2A9 [extracellular] → H+ [Golgi apparatus] + nLc6Cer [Golgi apparatus] + UDP [Golgi apparatus]
   Genes: B3GNT3

10. (No1) (HMR_8305No1)
   nLc6Cer [Golgi apparatus] + UDP-N-acetylglucosamine [Golgi apparatus] + 0.0015694 prot_Q9NY97 [extracellular] → H+ [Golgi apparatus] + nLc7Cer [Golgi apparatus] + UDP [Golgi apparatus]
   Genes: B3GNT2

11. (No1) (HMR_8306No1)
   nLc7Cer [Golgi apparatus] + UDP-galactose [Golgi apparatus] + 0.0015694 prot_Q9Y2A9 [extracellular] → H+ [Golgi apparatus] + nLc8Cer [Golgi apparatus] + UDP [Golgi apparatus]
   Genes: B3GNT3

12. (No1) (HMR_8316No1)
   nLc6Cer [Golgi apparatus] + UDP-N-acetylglucosamine [Golgi apparatus] + 0.003781 prot_Q8N0V5 [extracellular] → G00077 [Golgi apparatus] + H+ [Golgi apparatus] + UDP [Golgi apparatus]
   Genes: GCNT2

13. (No1) (HMR_8317No1)
   G00077 [Golgi apparatus] + UDP-galactose [Golgi apparatus] + 0.0015694 prot_Q9Y2A9 [extracellular] → iso-nLc8Cer [cytosol] + UDP [Golgi apparatus]
   Genes: B3GNT3

14. UDP-GlcNac:Betagal Beta-1, 3-N-Acetylglucosaminyltransferase 3, Golgi Apparatus (No1) (B3GNT314gNo1)
   G00077 [Golgi apparatus] + UDP-galactose [Golgi apparatus] + 0.0015694 prot_Q9Y2A9 [extracellular] → H+ [Golgi apparatus] + UDP [Golgi apparatus] + I-Antigen [Golgi apparatus]
   Genes: B3GNT3

15. (No1) (HMR_8337No1)
   CMP-N-acetylneuraminate [Golgi apparatus] + nLc6Cer [Golgi apparatus] + 0.00047081 prot_Q9Y274 [extracellular] → CMP [Golgi apparatus] + H+ [Golgi apparatus] + VI3NeuAc-nLc6Cer [Golgi apparatus]
   Genes: ST3GAL6

16. (No1) (HMR_8325No1)
   CMP-N-acetylneuraminate [Golgi apparatus] + lactoneotetraosylceramide [Golgi apparatus] + 0.00047081 prot_Q9Y274 [extracellular] → CMP [Golgi apparatus] + H+ [Golgi apparatus] + sialyl-3-paragloboside [Golgi apparatus]
   Genes: ST3GAL6

17. (No1) (HMR_8327No1)
   CMP-N-acetylneuraminate [Golgi apparatus] + sialyl-3-paragloboside [Golgi apparatus] + 0.00047081 prot_O15466 [extracellular] → 3,8-LD1 [Golgi apparatus] + CMP [Golgi apparatus] + H+ [Golgi apparatus]
   Genes: ST8SIA5

Genes: B3GNT5, B3GALT5, B3GNT3, B3GNT2, GCNT2, ST3GAL4, ST3GAL3, ST3GAL6, ST8SIA5